Transport in Homo sapiens (part 57 of 100)
Subsystem of ecModel (SysBioChalmers/EnzymeConstrained_humanModels), a genome-scale metabolic model of Homo sapiens. It holds 21240 reactions and 2308 genes.
The model file names no subsystems; reactions are grouped by the subsystem or pathway that their identifiers have in BiGG, VMH, KEGG or MetaCyc, so a group may be only a fragment of its pathway.

- 2.17865e-05 prot_Q16678 [extracellular] + pmet_HMR_6992 [cytosol] => benzo[a]pyrene-9,10-oxide [cytosol] + H2O [cytosol] + NADP+ [cytosol]. (No3), encoded by CYP1B1.
- 1.17702e-05 prot_P11712 [extracellular] + pmet_HMR_6992 [cytosol] => benzo[a]pyrene-9,10-oxide [cytosol] + H2O [cytosol] + NADP+ [cytosol]. (No4), encoded by CYP2C9.
- 2.17865e-05 prot_P10632 [extracellular] + pmet_HMR_6992 [cytosol] => benzo[a]pyrene-9,10-oxide [cytosol] + H2O [cytosol] + NADP+ [cytosol]. (No5), encoded by CYP2C8.
- 2.17865e-05 prot_P04798 [extracellular] + pmet_HMR_6992 [cytosol] => benzo[a]pyrene-9,10-oxide [cytosol] + H2O [cytosol] + NADP+ [cytosol]. (No6), encoded by CYP1A1.
- 2.17865e-05 prot_P08684 [extracellular] + pmet_HMR_6992 [cytosol] => benzo[a]pyrene-9,10-oxide [cytosol] + H2O [cytosol] + NADP+ [cytosol]. (No7), encoded by CYP3A4.
- 2.17865e-05 prot_P24462 [extracellular] + pmet_HMR_6992 [cytosol] => benzo[a]pyrene-9,10-oxide [cytosol] + H2O [cytosol] + NADP+ [cytosol]. (No8), encoded by CYP3A7.
- 2.17865e-05 prot_P20815 [extracellular] + pmet_HMR_6993 [cytosol] => benzo[a]pyrene-7,8-oxide [cytosol] + H2O [cytosol] + NADP+ [cytosol]. (No1), encoded by CYP3A5.
- 2.17865e-05 prot_P33260 [extracellular] + pmet_HMR_6993 [cytosol] => benzo[a]pyrene-7,8-oxide [cytosol] + H2O [cytosol] + NADP+ [cytosol]. (No2), encoded by CYP2C18.
- 2.17865e-05 prot_Q16678 [extracellular] + pmet_HMR_6993 [cytosol] => benzo[a]pyrene-7,8-oxide [cytosol] + H2O [cytosol] + NADP+ [cytosol]. (No3), encoded by CYP1B1.
- 1.17702e-05 prot_P11712 [extracellular] + pmet_HMR_6993 [cytosol] => benzo[a]pyrene-7,8-oxide [cytosol] + H2O [cytosol] + NADP+ [cytosol]. (No4), encoded by CYP2C9.
- 2.17865e-05 prot_P10632 [extracellular] + pmet_HMR_6993 [cytosol] => benzo[a]pyrene-7,8-oxide [cytosol] + H2O [cytosol] + NADP+ [cytosol]. (No5), encoded by CYP2C8.
- 2.17865e-05 prot_P04798 [extracellular] + pmet_HMR_6993 [cytosol] => benzo[a]pyrene-7,8-oxide [cytosol] + H2O [cytosol] + NADP+ [cytosol]. (No6), encoded by CYP1A1.
- 2.17865e-05 prot_P08684 [extracellular] + pmet_HMR_6993 [cytosol] => benzo[a]pyrene-7,8-oxide [cytosol] + H2O [cytosol] + NADP+ [cytosol]. (No7), encoded by CYP3A4.
- 2.17865e-05 prot_P24462 [extracellular] + pmet_HMR_6993 [cytosol] => benzo[a]pyrene-7,8-oxide [cytosol] + H2O [cytosol] + NADP+ [cytosol]. (No8), encoded by CYP3A7.
- 2.17865e-05 prot_P20815 [extracellular] + pmet_HMR_6994 [cytosol] => benzo[a]pyrene-4,5-oxide [cytosol] + H2O [cytosol] + NADP+ [cytosol]. (No1), encoded by CYP3A5.
- 2.17865e-05 prot_P33260 [extracellular] + pmet_HMR_6994 [cytosol] => benzo[a]pyrene-4,5-oxide [cytosol] + H2O [cytosol] + NADP+ [cytosol]. (No2), encoded by CYP2C18.
- 2.17865e-05 prot_Q16678 [extracellular] + pmet_HMR_6994 [cytosol] => benzo[a]pyrene-4,5-oxide [cytosol] + H2O [cytosol] + NADP+ [cytosol]. (No3), encoded by CYP1B1.
- 1.17702e-05 prot_P11712 [extracellular] + pmet_HMR_6994 [cytosol] => benzo[a]pyrene-4,5-oxide [cytosol] + H2O [cytosol] + NADP+ [cytosol]. (No4), encoded by CYP2C9.
- 2.17865e-05 prot_P10632 [extracellular] + pmet_HMR_6994 [cytosol] => benzo[a]pyrene-4,5-oxide [cytosol] + H2O [cytosol] + NADP+ [cytosol]. (No5), encoded by CYP2C8.
- 2.17865e-05 prot_P04798 [extracellular] + pmet_HMR_6994 [cytosol] => benzo[a]pyrene-4,5-oxide [cytosol] + H2O [cytosol] + NADP+ [cytosol]. (No6), encoded by CYP1A1.
- 2.17865e-05 prot_P08684 [extracellular] + pmet_HMR_6994 [cytosol] => benzo[a]pyrene-4,5-oxide [cytosol] + H2O [cytosol] + NADP+ [cytosol]. (No7), encoded by CYP3A4.
- 2.17865e-05 prot_P24462 [extracellular] + pmet_HMR_6994 [cytosol] => benzo[a]pyrene-4,5-oxide [cytosol] + H2O [cytosol] + NADP+ [cytosol]. (No8), encoded by CYP3A7.
- 2.89352e-08 prot_P10620 [extracellular] + pmet_HMR_6995 [cytosol] => benzo[a]pyrene-4,5-oxide [cytosol] + GSH [cytosol]. (No1), encoded by MGST1.
- 2.89352e-08 prot_Q9H4Y5 [extracellular] + pmet_HMR_6995 [cytosol] => benzo[a]pyrene-4,5-oxide [cytosol] + GSH [cytosol]. (No2), encoded by GSTO2.
- 2.89352e-08 prot_P09211 [extracellular] + pmet_HMR_6995 [cytosol] => benzo[a]pyrene-4,5-oxide [cytosol] + GSH [cytosol]. (No3), encoded by GSTP1.
- 2.89352e-08 prot_Q99735 [extracellular] + pmet_HMR_6995 [cytosol] => benzo[a]pyrene-4,5-oxide [cytosol] + GSH [cytosol]. (No4), encoded by MGST2.
- 2.89352e-08 prot_P09488 [extracellular] + pmet_HMR_6995 [cytosol] => benzo[a]pyrene-4,5-oxide [cytosol] + GSH [cytosol]. (No5), encoded by GSTM1.
- 2.89352e-08 prot_P46439 [extracellular] + pmet_HMR_6995 [cytosol] => benzo[a]pyrene-4,5-oxide [cytosol] + GSH [cytosol]. (No6), encoded by GSTM5.
- 2.89352e-08 prot_P21266 [extracellular] + pmet_HMR_6995 [cytosol] => benzo[a]pyrene-4,5-oxide [cytosol] + GSH [cytosol]. (No7), encoded by GSTM3.
- 2.89352e-08 prot_O14880 [extracellular] + pmet_HMR_6995 [cytosol] => benzo[a]pyrene-4,5-oxide [cytosol] + GSH [cytosol]. (No8), encoded by MGST3.
- 2.89352e-08 prot_P78417 [extracellular] + pmet_HMR_6995 [cytosol] => benzo[a]pyrene-4,5-oxide [cytosol] + GSH [cytosol]. (No9), encoded by GSTO1.
- 2.89352e-08 prot_Q03013 [extracellular] + pmet_HMR_6995 [cytosol] => benzo[a]pyrene-4,5-oxide [cytosol] + GSH [cytosol]. (No10), encoded by GSTM4.
- 2.89352e-08 prot_O15217 [extracellular] + pmet_HMR_6995 [cytosol] => benzo[a]pyrene-4,5-oxide [cytosol] + GSH [cytosol]. (No11), encoded by GSTA4.
- 2.89352e-08 prot_Q16772 [extracellular] + pmet_HMR_6995 [cytosol] => benzo[a]pyrene-4,5-oxide [cytosol] + GSH [cytosol]. (No12), encoded by GSTA3.
- 2.89352e-08 prot_Q7RTV2 [extracellular] + pmet_HMR_6995 [cytosol] => benzo[a]pyrene-4,5-oxide [cytosol] + GSH [cytosol]. (No13), encoded by GSTA5.
- 2.89352e-08 prot_Q9Y2Q3 [extracellular] + pmet_HMR_6995 [cytosol] => benzo[a]pyrene-4,5-oxide [cytosol] + GSH [cytosol]. (No14), encoded by GSTK1.
- 2.89352e-08 prot_P28161 [extracellular] + pmet_HMR_6995 [cytosol] => benzo[a]pyrene-4,5-oxide [cytosol] + GSH [cytosol]. (No15), encoded by GSTM2.
- 2.89352e-08 prot_P08263 [extracellular] + pmet_HMR_6995 [cytosol] => benzo[a]pyrene-4,5-oxide [cytosol] + GSH [cytosol]. (No16), encoded by GSTA1.
- 2.89352e-08 prot_P09210 [extracellular] + pmet_HMR_6995 [cytosol] => benzo[a]pyrene-4,5-oxide [cytosol] + GSH [cytosol]. (No17), encoded by GSTA2.
- 2.02758e-07 prot_P10620 [extracellular] + pmet_HMR_6998 [cytosol] => 7,8-dihydro-7-hydroxy-8-S-glutathionyl-benzo[a]pyrene [cytosol] + H2O [cytosol]. (No1), encoded by MGST1.
- 2.02758e-07 prot_Q9H4Y5 [extracellular] + pmet_HMR_6998 [cytosol] => 7,8-dihydro-7-hydroxy-8-S-glutathionyl-benzo[a]pyrene [cytosol] + H2O [cytosol]. (No2), encoded by GSTO2.
- 2.02758e-07 prot_P09211 [extracellular] + pmet_HMR_6998 [cytosol] => 7,8-dihydro-7-hydroxy-8-S-glutathionyl-benzo[a]pyrene [cytosol] + H2O [cytosol]. (No3), encoded by GSTP1.
- 2.02758e-07 prot_Q99735 [extracellular] + pmet_HMR_6998 [cytosol] => 7,8-dihydro-7-hydroxy-8-S-glutathionyl-benzo[a]pyrene [cytosol] + H2O [cytosol]. (No4), encoded by MGST2.
- 2.02758e-07 prot_P09488 [extracellular] + pmet_HMR_6998 [cytosol] => 7,8-dihydro-7-hydroxy-8-S-glutathionyl-benzo[a]pyrene [cytosol] + H2O [cytosol]. (No5), encoded by GSTM1.
- 2.02758e-07 prot_P46439 [extracellular] + pmet_HMR_6998 [cytosol] => 7,8-dihydro-7-hydroxy-8-S-glutathionyl-benzo[a]pyrene [cytosol] + H2O [cytosol]. (No6), encoded by GSTM5.
- 2.02758e-07 prot_P21266 [extracellular] + pmet_HMR_6998 [cytosol] => 7,8-dihydro-7-hydroxy-8-S-glutathionyl-benzo[a]pyrene [cytosol] + H2O [cytosol]. (No7), encoded by GSTM3.
- 2.02758e-07 prot_O14880 [extracellular] + pmet_HMR_6998 [cytosol] => 7,8-dihydro-7-hydroxy-8-S-glutathionyl-benzo[a]pyrene [cytosol] + H2O [cytosol]. (No8), encoded by MGST3.
- 2.02758e-07 prot_P78417 [extracellular] + pmet_HMR_6998 [cytosol] => 7,8-dihydro-7-hydroxy-8-S-glutathionyl-benzo[a]pyrene [cytosol] + H2O [cytosol]. (No9), encoded by GSTO1.
- 2.02758e-07 prot_Q03013 [extracellular] + pmet_HMR_6998 [cytosol] => 7,8-dihydro-7-hydroxy-8-S-glutathionyl-benzo[a]pyrene [cytosol] + H2O [cytosol]. (No10), encoded by GSTM4.
- 2.02758e-07 prot_O15217 [extracellular] + pmet_HMR_6998 [cytosol] => 7,8-dihydro-7-hydroxy-8-S-glutathionyl-benzo[a]pyrene [cytosol] + H2O [cytosol]. (No11), encoded by GSTA4.
- 2.02758e-07 prot_Q16772 [extracellular] + pmet_HMR_6998 [cytosol] => 7,8-dihydro-7-hydroxy-8-S-glutathionyl-benzo[a]pyrene [cytosol] + H2O [cytosol]. (No12), encoded by GSTA3.
- 2.02758e-07 prot_Q7RTV2 [extracellular] + pmet_HMR_6998 [cytosol] => 7,8-dihydro-7-hydroxy-8-S-glutathionyl-benzo[a]pyrene [cytosol] + H2O [cytosol]. (No13), encoded by GSTA5.
- 2.02758e-07 prot_Q9Y2Q3 [extracellular] + pmet_HMR_6998 [cytosol] => 7,8-dihydro-7-hydroxy-8-S-glutathionyl-benzo[a]pyrene [cytosol] + H2O [cytosol]. (No14), encoded by GSTK1.
- 2.02758e-07 prot_P28161 [extracellular] + pmet_HMR_6998 [cytosol] => 7,8-dihydro-7-hydroxy-8-S-glutathionyl-benzo[a]pyrene [cytosol] + H2O [cytosol]. (No15), encoded by GSTM2.
- 2.02758e-07 prot_P08263 [extracellular] + pmet_HMR_6998 [cytosol] => 7,8-dihydro-7-hydroxy-8-S-glutathionyl-benzo[a]pyrene [cytosol] + H2O [cytosol]. (No16), encoded by GSTA1.
- 2.02758e-07 prot_P09210 [extracellular] + pmet_HMR_6998 [cytosol] => 7,8-dihydro-7-hydroxy-8-S-glutathionyl-benzo[a]pyrene [cytosol] + H2O [cytosol]. (No17), encoded by GSTA2.
- 2.17865e-05 prot_P20815 [extracellular] + pmet_HMR_6999 [cytosol] => benzo[a]pyrene-7,8-dihydrodiol-9,10-oxide [cytosol] + H2O [cytosol] + NADP+ [cytosol]. (No1), encoded by CYP3A5.
- 2.17865e-05 prot_P33260 [extracellular] + pmet_HMR_6999 [cytosol] => benzo[a]pyrene-7,8-dihydrodiol-9,10-oxide [cytosol] + H2O [cytosol] + NADP+ [cytosol]. (No2), encoded by CYP2C18.
- 2.17865e-05 prot_Q16678 [extracellular] + pmet_HMR_6999 [cytosol] => benzo[a]pyrene-7,8-dihydrodiol-9,10-oxide [cytosol] + H2O [cytosol] + NADP+ [cytosol]. (No3), encoded by CYP1B1.
- 1.17702e-05 prot_P11712 [extracellular] + pmet_HMR_6999 [cytosol] => benzo[a]pyrene-7,8-dihydrodiol-9,10-oxide [cytosol] + H2O [cytosol] + NADP+ [cytosol]. (No4), encoded by CYP2C9.
- 2.17865e-05 prot_P10632 [extracellular] + pmet_HMR_6999 [cytosol] => benzo[a]pyrene-7,8-dihydrodiol-9,10-oxide [cytosol] + H2O [cytosol] + NADP+ [cytosol]. (No5), encoded by CYP2C8.
- 2.17865e-05 prot_P04798 [extracellular] + pmet_HMR_6999 [cytosol] => benzo[a]pyrene-7,8-dihydrodiol-9,10-oxide [cytosol] + H2O [cytosol] + NADP+ [cytosol]. (No6), encoded by CYP1A1.
- 2.17865e-05 prot_P08684 [extracellular] + pmet_HMR_6999 [cytosol] => benzo[a]pyrene-7,8-dihydrodiol-9,10-oxide [cytosol] + H2O [cytosol] + NADP+ [cytosol]. (No7), encoded by CYP3A4.
- 2.17865e-05 prot_P24462 [extracellular] + pmet_HMR_6999 [cytosol] => benzo[a]pyrene-7,8-dihydrodiol-9,10-oxide [cytosol] + H2O [cytosol] + NADP+ [cytosol]. (No8), encoded by CYP3A7.
- 2.17865e-05 prot_P20815 [extracellular] + pmet_HMR_7000 [cytosol] => 9-hydroxybenzo[a]pyrene-4,5-oxide [cytosol] + H2O [cytosol] + NADP+ [cytosol]. (No1), encoded by CYP3A5.
- 2.17865e-05 prot_P33260 [extracellular] + pmet_HMR_7000 [cytosol] => 9-hydroxybenzo[a]pyrene-4,5-oxide [cytosol] + H2O [cytosol] + NADP+ [cytosol]. (No2), encoded by CYP2C18.
- 2.17865e-05 prot_Q16678 [extracellular] + pmet_HMR_7000 [cytosol] => 9-hydroxybenzo[a]pyrene-4,5-oxide [cytosol] + H2O [cytosol] + NADP+ [cytosol]. (No3), encoded by CYP1B1.
- 1.17702e-05 prot_P11712 [extracellular] + pmet_HMR_7000 [cytosol] => 9-hydroxybenzo[a]pyrene-4,5-oxide [cytosol] + H2O [cytosol] + NADP+ [cytosol]. (No4), encoded by CYP2C9.
- 2.17865e-05 prot_P10632 [extracellular] + pmet_HMR_7000 [cytosol] => 9-hydroxybenzo[a]pyrene-4,5-oxide [cytosol] + H2O [cytosol] + NADP+ [cytosol]. (No5), encoded by CYP2C8.
- 2.17865e-05 prot_P04798 [extracellular] + pmet_HMR_7000 [cytosol] => 9-hydroxybenzo[a]pyrene-4,5-oxide [cytosol] + H2O [cytosol] + NADP+ [cytosol]. (No6), encoded by CYP1A1.
- 2.17865e-05 prot_P08684 [extracellular] + pmet_HMR_7000 [cytosol] => 9-hydroxybenzo[a]pyrene-4,5-oxide [cytosol] + H2O [cytosol] + NADP+ [cytosol]. (No7), encoded by CYP3A4.
- 2.17865e-05 prot_P24462 [extracellular] + pmet_HMR_7000 [cytosol] => 9-hydroxybenzo[a]pyrene-4,5-oxide [cytosol] + H2O [cytosol] + NADP+ [cytosol]. (No8), encoded by CYP3A7.
- 2.17865e-05 prot_P20815 [extracellular] + pmet_HMR_7001 [cytosol] => (1R,2S)-naphthalene 1,2-oxide [cytosol] + H2O [cytosol] + NADP+ [cytosol]. (No1), encoded by CYP3A5.
- 2.17865e-05 prot_P33260 [extracellular] + pmet_HMR_7001 [cytosol] => (1R,2S)-naphthalene 1,2-oxide [cytosol] + H2O [cytosol] + NADP+ [cytosol]. (No2), encoded by CYP2C18.
- 2.17865e-05 prot_Q16678 [extracellular] + pmet_HMR_7001 [cytosol] => (1R,2S)-naphthalene 1,2-oxide [cytosol] + H2O [cytosol] + NADP+ [cytosol]. (No3), encoded by CYP1B1.
- 1.17702e-05 prot_P11712 [extracellular] + pmet_HMR_7001 [cytosol] => (1R,2S)-naphthalene 1,2-oxide [cytosol] + H2O [cytosol] + NADP+ [cytosol]. (No4), encoded by CYP2C9.
- 2.17865e-05 prot_P10632 [extracellular] + pmet_HMR_7001 [cytosol] => (1R,2S)-naphthalene 1,2-oxide [cytosol] + H2O [cytosol] + NADP+ [cytosol]. (No5), encoded by CYP2C8.
- 2.17865e-05 prot_P04798 [extracellular] + pmet_HMR_7001 [cytosol] => (1R,2S)-naphthalene 1,2-oxide [cytosol] + H2O [cytosol] + NADP+ [cytosol]. (No6), encoded by CYP1A1.
- 2.17865e-05 prot_P08684 [extracellular] + pmet_HMR_7001 [cytosol] => (1R,2S)-naphthalene 1,2-oxide [cytosol] + H2O [cytosol] + NADP+ [cytosol]. (No7), encoded by CYP3A4.
- 2.17865e-05 prot_P24462 [extracellular] + pmet_HMR_7001 [cytosol] => (1R,2S)-naphthalene 1,2-oxide [cytosol] + H2O [cytosol] + NADP+ [cytosol]. (No8), encoded by CYP3A7.
- 2.17865e-05 prot_P20815 [extracellular] + pmet_HMR_7002 [cytosol] => (1S,2R)-naphthalene 1,2-oxide [cytosol] + H2O [cytosol] + NADP+ [cytosol]. (No1), encoded by CYP3A5.
- 2.17865e-05 prot_P33260 [extracellular] + pmet_HMR_7002 [cytosol] => (1S,2R)-naphthalene 1,2-oxide [cytosol] + H2O [cytosol] + NADP+ [cytosol]. (No2), encoded by CYP2C18.
- 2.17865e-05 prot_Q16678 [extracellular] + pmet_HMR_7002 [cytosol] => (1S,2R)-naphthalene 1,2-oxide [cytosol] + H2O [cytosol] + NADP+ [cytosol]. (No3), encoded by CYP1B1.
- 1.17702e-05 prot_P11712 [extracellular] + pmet_HMR_7002 [cytosol] => (1S,2R)-naphthalene 1,2-oxide [cytosol] + H2O [cytosol] + NADP+ [cytosol]. (No4), encoded by CYP2C9.
- 2.17865e-05 prot_P10632 [extracellular] + pmet_HMR_7002 [cytosol] => (1S,2R)-naphthalene 1,2-oxide [cytosol] + H2O [cytosol] + NADP+ [cytosol]. (No5), encoded by CYP2C8.
- 2.17865e-05 prot_P04798 [extracellular] + pmet_HMR_7002 [cytosol] => (1S,2R)-naphthalene 1,2-oxide [cytosol] + H2O [cytosol] + NADP+ [cytosol]. (No6), encoded by CYP1A1.
- 2.17865e-05 prot_P08684 [extracellular] + pmet_HMR_7002 [cytosol] => (1S,2R)-naphthalene 1,2-oxide [cytosol] + H2O [cytosol] + NADP+ [cytosol]. (No7), encoded by CYP3A4.
- 2.17865e-05 prot_P24462 [extracellular] + pmet_HMR_7002 [cytosol] => (1S,2R)-naphthalene 1,2-oxide [cytosol] + H2O [cytosol] + NADP+ [cytosol]. (No8), encoded by CYP3A7.
- 2.02758e-07 prot_P10620 [extracellular] + pmet_HMR_7003 [cytosol] => (1R)-hydroxy-(2R)-glutathionyl-1,2-dihydronaphthalene [cytosol]. (No1), encoded by MGST1.
- 2.02758e-07 prot_Q9H4Y5 [extracellular] + pmet_HMR_7003 [cytosol] => (1R)-hydroxy-(2R)-glutathionyl-1,2-dihydronaphthalene [cytosol]. (No2), encoded by GSTO2.
- 2.02758e-07 prot_P09211 [extracellular] + pmet_HMR_7003 [cytosol] => (1R)-hydroxy-(2R)-glutathionyl-1,2-dihydronaphthalene [cytosol]. (No3), encoded by GSTP1.
- 2.02758e-07 prot_Q99735 [extracellular] + pmet_HMR_7003 [cytosol] => (1R)-hydroxy-(2R)-glutathionyl-1,2-dihydronaphthalene [cytosol]. (No4), encoded by MGST2.
- 2.02758e-07 prot_P09488 [extracellular] + pmet_HMR_7003 [cytosol] => (1R)-hydroxy-(2R)-glutathionyl-1,2-dihydronaphthalene [cytosol]. (No5), encoded by GSTM1.
- 2.02758e-07 prot_P46439 [extracellular] + pmet_HMR_7003 [cytosol] => (1R)-hydroxy-(2R)-glutathionyl-1,2-dihydronaphthalene [cytosol]. (No6), encoded by GSTM5.
- 2.02758e-07 prot_P21266 [extracellular] + pmet_HMR_7003 [cytosol] => (1R)-hydroxy-(2R)-glutathionyl-1,2-dihydronaphthalene [cytosol]. (No7), encoded by GSTM3.
- 2.02758e-07 prot_O14880 [extracellular] + pmet_HMR_7003 [cytosol] => (1R)-hydroxy-(2R)-glutathionyl-1,2-dihydronaphthalene [cytosol]. (No8), encoded by MGST3.
- 2.02758e-07 prot_P78417 [extracellular] + pmet_HMR_7003 [cytosol] => (1R)-hydroxy-(2R)-glutathionyl-1,2-dihydronaphthalene [cytosol]. (No9), encoded by GSTO1.
- 2.02758e-07 prot_Q03013 [extracellular] + pmet_HMR_7003 [cytosol] => (1R)-hydroxy-(2R)-glutathionyl-1,2-dihydronaphthalene [cytosol]. (No10), encoded by GSTM4.
- 2.02758e-07 prot_O15217 [extracellular] + pmet_HMR_7003 [cytosol] => (1R)-hydroxy-(2R)-glutathionyl-1,2-dihydronaphthalene [cytosol]. (No11), encoded by GSTA4.
- 2.02758e-07 prot_Q16772 [extracellular] + pmet_HMR_7003 [cytosol] => (1R)-hydroxy-(2R)-glutathionyl-1,2-dihydronaphthalene [cytosol]. (No12), encoded by GSTA3.
- 2.02758e-07 prot_Q7RTV2 [extracellular] + pmet_HMR_7003 [cytosol] => (1R)-hydroxy-(2R)-glutathionyl-1,2-dihydronaphthalene [cytosol]. (No13), encoded by GSTA5.
- 2.02758e-07 prot_Q9Y2Q3 [extracellular] + pmet_HMR_7003 [cytosol] => (1R)-hydroxy-(2R)-glutathionyl-1,2-dihydronaphthalene [cytosol]. (No14), encoded by GSTK1.
- 2.02758e-07 prot_P28161 [extracellular] + pmet_HMR_7003 [cytosol] => (1R)-hydroxy-(2R)-glutathionyl-1,2-dihydronaphthalene [cytosol]. (No15), encoded by GSTM2.
- 2.02758e-07 prot_P08263 [extracellular] + pmet_HMR_7003 [cytosol] => (1R)-hydroxy-(2R)-glutathionyl-1,2-dihydronaphthalene [cytosol]. (No16), encoded by GSTA1.
- 2.02758e-07 prot_P09210 [extracellular] + pmet_HMR_7003 [cytosol] => (1R)-hydroxy-(2R)-glutathionyl-1,2-dihydronaphthalene [cytosol]. (No17), encoded by GSTA2.
- pmet_HMR_7005 [cytosol] + 2.6455e-05 prot_Q9UQ10 [extracellular] => H+ [cytosol] + NADPH [cytosol] + naphthalene-1,2-diol [cytosol]. (No1), encoded by DHDH.
- 1.10668e-06 prot_P52895 [extracellular] + pmet_HMR_7005 [cytosol] => H+ [cytosol] + NADPH [cytosol] + naphthalene-1,2-diol [cytosol]. (No2), encoded by AKR1C2.
- 0.000182749 prot_Q04828 [extracellular] + pmet_HMR_7005 [cytosol] => H+ [cytosol] + NADPH [cytosol] + naphthalene-1,2-diol [cytosol]. (No3), encoded by AKR1C1.
- 1.10668e-06 prot_P42330 [extracellular] + pmet_HMR_7005 [cytosol] => H+ [cytosol] + NADPH [cytosol] + naphthalene-1,2-diol [cytosol]. (No4), encoded by AKR1C3.
- 1.10668e-06 prot_P17516 [extracellular] + pmet_HMR_7005 [cytosol] => H+ [cytosol] + NADPH [cytosol] + naphthalene-1,2-diol [cytosol]. (No5), encoded by AKR1C4.
- 2.02758e-07 prot_P10620 [extracellular] + pmet_HMR_7013 [cytosol] => (1S)-hydroxy-(2S)-glutathionyl-1,2-dihydronaphthalene [cytosol]. (No1), encoded by MGST1.
- 2.02758e-07 prot_Q9H4Y5 [extracellular] + pmet_HMR_7013 [cytosol] => (1S)-hydroxy-(2S)-glutathionyl-1,2-dihydronaphthalene [cytosol]. (No2), encoded by GSTO2.
- 2.02758e-07 prot_P09211 [extracellular] + pmet_HMR_7013 [cytosol] => (1S)-hydroxy-(2S)-glutathionyl-1,2-dihydronaphthalene [cytosol]. (No3), encoded by GSTP1.
- 2.02758e-07 prot_Q99735 [extracellular] + pmet_HMR_7013 [cytosol] => (1S)-hydroxy-(2S)-glutathionyl-1,2-dihydronaphthalene [cytosol]. (No4), encoded by MGST2.
- 2.02758e-07 prot_P09488 [extracellular] + pmet_HMR_7013 [cytosol] => (1S)-hydroxy-(2S)-glutathionyl-1,2-dihydronaphthalene [cytosol]. (No5), encoded by GSTM1.
- 2.02758e-07 prot_P46439 [extracellular] + pmet_HMR_7013 [cytosol] => (1S)-hydroxy-(2S)-glutathionyl-1,2-dihydronaphthalene [cytosol]. (No6), encoded by GSTM5.
- 2.02758e-07 prot_P21266 [extracellular] + pmet_HMR_7013 [cytosol] => (1S)-hydroxy-(2S)-glutathionyl-1,2-dihydronaphthalene [cytosol]. (No7), encoded by GSTM3.
- 2.02758e-07 prot_O14880 [extracellular] + pmet_HMR_7013 [cytosol] => (1S)-hydroxy-(2S)-glutathionyl-1,2-dihydronaphthalene [cytosol]. (No8), encoded by MGST3.
- 2.02758e-07 prot_P78417 [extracellular] + pmet_HMR_7013 [cytosol] => (1S)-hydroxy-(2S)-glutathionyl-1,2-dihydronaphthalene [cytosol]. (No9), encoded by GSTO1.
- 2.02758e-07 prot_Q03013 [extracellular] + pmet_HMR_7013 [cytosol] => (1S)-hydroxy-(2S)-glutathionyl-1,2-dihydronaphthalene [cytosol]. (No10), encoded by GSTM4.
- 2.02758e-07 prot_O15217 [extracellular] + pmet_HMR_7013 [cytosol] => (1S)-hydroxy-(2S)-glutathionyl-1,2-dihydronaphthalene [cytosol]. (No11), encoded by GSTA4.
- 2.02758e-07 prot_Q16772 [extracellular] + pmet_HMR_7013 [cytosol] => (1S)-hydroxy-(2S)-glutathionyl-1,2-dihydronaphthalene [cytosol]. (No12), encoded by GSTA3.
- 2.02758e-07 prot_Q7RTV2 [extracellular] + pmet_HMR_7013 [cytosol] => (1S)-hydroxy-(2S)-glutathionyl-1,2-dihydronaphthalene [cytosol]. (No13), encoded by GSTA5.
- 2.02758e-07 prot_Q9Y2Q3 [extracellular] + pmet_HMR_7013 [cytosol] => (1S)-hydroxy-(2S)-glutathionyl-1,2-dihydronaphthalene [cytosol]. (No14), encoded by GSTK1.
- 2.02758e-07 prot_P28161 [extracellular] + pmet_HMR_7013 [cytosol] => (1S)-hydroxy-(2S)-glutathionyl-1,2-dihydronaphthalene [cytosol]. (No15), encoded by GSTM2.
- 2.02758e-07 prot_P08263 [extracellular] + pmet_HMR_7013 [cytosol] => (1S)-hydroxy-(2S)-glutathionyl-1,2-dihydronaphthalene [cytosol]. (No16), encoded by GSTA1.
- 2.02758e-07 prot_P09210 [extracellular] + pmet_HMR_7013 [cytosol] => (1S)-hydroxy-(2S)-glutathionyl-1,2-dihydronaphthalene [cytosol]. (No17), encoded by GSTA2.
- 2.17865e-05 prot_P20815 [extracellular] + pmet_HMR_7017 [cytosol] => aflatoxin Q1 [cytosol] + H2O [cytosol] + NADP+ [cytosol]. (No1), encoded by CYP3A5.
- 2.17865e-05 prot_P33260 [extracellular] + pmet_HMR_7017 [cytosol] => aflatoxin Q1 [cytosol] + H2O [cytosol] + NADP+ [cytosol]. (No2), encoded by CYP2C18.
- 2.17865e-05 prot_Q16678 [extracellular] + pmet_HMR_7017 [cytosol] => aflatoxin Q1 [cytosol] + H2O [cytosol] + NADP+ [cytosol]. (No3), encoded by CYP1B1.
- 1.17702e-05 prot_P11712 [extracellular] + pmet_HMR_7017 [cytosol] => aflatoxin Q1 [cytosol] + H2O [cytosol] + NADP+ [cytosol]. (No4), encoded by CYP2C9.
- 2.17865e-05 prot_P10632 [extracellular] + pmet_HMR_7017 [cytosol] => aflatoxin Q1 [cytosol] + H2O [cytosol] + NADP+ [cytosol]. (No5), encoded by CYP2C8.
- 2.17865e-05 prot_P04798 [extracellular] + pmet_HMR_7017 [cytosol] => aflatoxin Q1 [cytosol] + H2O [cytosol] + NADP+ [cytosol]. (No6), encoded by CYP1A1.
- 2.17865e-05 prot_P08684 [extracellular] + pmet_HMR_7017 [cytosol] => aflatoxin Q1 [cytosol] + H2O [cytosol] + NADP+ [cytosol]. (No7), encoded by CYP3A4.
- 2.17865e-05 prot_P24462 [extracellular] + pmet_HMR_7017 [cytosol] => aflatoxin Q1 [cytosol] + H2O [cytosol] + NADP+ [cytosol]. (No8), encoded by CYP3A7.
- 2.17865e-05 prot_P20815 [extracellular] + pmet_HMR_7019 [cytosol] => aflatoxin M1-8,9-epoxide [cytosol] + H2O [cytosol] + NADP+ [cytosol]. (No1), encoded by CYP3A5.
- 2.17865e-05 prot_P33260 [extracellular] + pmet_HMR_7019 [cytosol] => aflatoxin M1-8,9-epoxide [cytosol] + H2O [cytosol] + NADP+ [cytosol]. (No2), encoded by CYP2C18.
- 2.17865e-05 prot_Q16678 [extracellular] + pmet_HMR_7019 [cytosol] => aflatoxin M1-8,9-epoxide [cytosol] + H2O [cytosol] + NADP+ [cytosol]. (No3), encoded by CYP1B1.
- 1.17702e-05 prot_P11712 [extracellular] + pmet_HMR_7019 [cytosol] => aflatoxin M1-8,9-epoxide [cytosol] + H2O [cytosol] + NADP+ [cytosol]. (No4), encoded by CYP2C9.
- 2.17865e-05 prot_P10632 [extracellular] + pmet_HMR_7019 [cytosol] => aflatoxin M1-8,9-epoxide [cytosol] + H2O [cytosol] + NADP+ [cytosol]. (No5), encoded by CYP2C8.
- 2.17865e-05 prot_P04798 [extracellular] + pmet_HMR_7019 [cytosol] => aflatoxin M1-8,9-epoxide [cytosol] + H2O [cytosol] + NADP+ [cytosol]. (No6), encoded by CYP1A1.
- 2.17865e-05 prot_P08684 [extracellular] + pmet_HMR_7019 [cytosol] => aflatoxin M1-8,9-epoxide [cytosol] + H2O [cytosol] + NADP+ [cytosol]. (No7), encoded by CYP3A4.
- 2.17865e-05 prot_P24462 [extracellular] + pmet_HMR_7019 [cytosol] => aflatoxin M1-8,9-epoxide [cytosol] + H2O [cytosol] + NADP+ [cytosol]. (No8), encoded by CYP3A7.
- 2.17865e-05 prot_P20815 [extracellular] + pmet_HMR_7021 [cytosol] => aflatoxin B1-exo-8,9-epoxide [cytosol] + H2O [cytosol] + NADP+ [cytosol]. (No1), encoded by CYP3A5.
- 2.17865e-05 prot_P33260 [extracellular] + pmet_HMR_7021 [cytosol] => aflatoxin B1-exo-8,9-epoxide [cytosol] + H2O [cytosol] + NADP+ [cytosol]. (No2), encoded by CYP2C18.
- 2.17865e-05 prot_Q16678 [extracellular] + pmet_HMR_7021 [cytosol] => aflatoxin B1-exo-8,9-epoxide [cytosol] + H2O [cytosol] + NADP+ [cytosol]. (No3), encoded by CYP1B1.
- 1.17702e-05 prot_P11712 [extracellular] + pmet_HMR_7021 [cytosol] => aflatoxin B1-exo-8,9-epoxide [cytosol] + H2O [cytosol] + NADP+ [cytosol]. (No4), encoded by CYP2C9.
- 2.17865e-05 prot_P10632 [extracellular] + pmet_HMR_7021 [cytosol] => aflatoxin B1-exo-8,9-epoxide [cytosol] + H2O [cytosol] + NADP+ [cytosol]. (No5), encoded by CYP2C8.
- 2.17865e-05 prot_P04798 [extracellular] + pmet_HMR_7021 [cytosol] => aflatoxin B1-exo-8,9-epoxide [cytosol] + H2O [cytosol] + NADP+ [cytosol]. (No6), encoded by CYP1A1.
- 2.17865e-05 prot_P08684 [extracellular] + pmet_HMR_7021 [cytosol] => aflatoxin B1-exo-8,9-epoxide [cytosol] + H2O [cytosol] + NADP+ [cytosol]. (No7), encoded by CYP3A4.
- 2.17865e-05 prot_P24462 [extracellular] + pmet_HMR_7021 [cytosol] => aflatoxin B1-exo-8,9-epoxide [cytosol] + H2O [cytosol] + NADP+ [cytosol]. (No8), encoded by CYP3A7.
- 2.02758e-07 prot_P10620 [extracellular] + pmet_HMR_7022 [cytosol] => aflatoxin B1-exo-8,9-epoxide-GSH [cytosol]. (No1), encoded by MGST1.
- 2.02758e-07 prot_Q9H4Y5 [extracellular] + pmet_HMR_7022 [cytosol] => aflatoxin B1-exo-8,9-epoxide-GSH [cytosol]. (No2), encoded by GSTO2.
- 2.02758e-07 prot_P09211 [extracellular] + pmet_HMR_7022 [cytosol] => aflatoxin B1-exo-8,9-epoxide-GSH [cytosol]. (No3), encoded by GSTP1.
- 2.02758e-07 prot_Q99735 [extracellular] + pmet_HMR_7022 [cytosol] => aflatoxin B1-exo-8,9-epoxide-GSH [cytosol]. (No4), encoded by MGST2.
- 2.02758e-07 prot_P09488 [extracellular] + pmet_HMR_7022 [cytosol] => aflatoxin B1-exo-8,9-epoxide-GSH [cytosol]. (No5), encoded by GSTM1.
- 2.02758e-07 prot_P46439 [extracellular] + pmet_HMR_7022 [cytosol] => aflatoxin B1-exo-8,9-epoxide-GSH [cytosol]. (No6), encoded by GSTM5.
- 2.02758e-07 prot_P21266 [extracellular] + pmet_HMR_7022 [cytosol] => aflatoxin B1-exo-8,9-epoxide-GSH [cytosol]. (No7), encoded by GSTM3.
- 2.02758e-07 prot_O14880 [extracellular] + pmet_HMR_7022 [cytosol] => aflatoxin B1-exo-8,9-epoxide-GSH [cytosol]. (No8), encoded by MGST3.
- 2.02758e-07 prot_P78417 [extracellular] + pmet_HMR_7022 [cytosol] => aflatoxin B1-exo-8,9-epoxide-GSH [cytosol]. (No9), encoded by GSTO1.
- 2.02758e-07 prot_Q03013 [extracellular] + pmet_HMR_7022 [cytosol] => aflatoxin B1-exo-8,9-epoxide-GSH [cytosol]. (No10), encoded by GSTM4.
- 2.02758e-07 prot_O15217 [extracellular] + pmet_HMR_7022 [cytosol] => aflatoxin B1-exo-8,9-epoxide-GSH [cytosol]. (No11), encoded by GSTA4.
- 2.02758e-07 prot_Q16772 [extracellular] + pmet_HMR_7022 [cytosol] => aflatoxin B1-exo-8,9-epoxide-GSH [cytosol]. (No12), encoded by GSTA3.
- 2.02758e-07 prot_Q7RTV2 [extracellular] + pmet_HMR_7022 [cytosol] => aflatoxin B1-exo-8,9-epoxide-GSH [cytosol]. (No13), encoded by GSTA5.
- 2.02758e-07 prot_Q9Y2Q3 [extracellular] + pmet_HMR_7022 [cytosol] => aflatoxin B1-exo-8,9-epoxide-GSH [cytosol]. (No14), encoded by GSTK1.
- 2.02758e-07 prot_P28161 [extracellular] + pmet_HMR_7022 [cytosol] => aflatoxin B1-exo-8,9-epoxide-GSH [cytosol]. (No15), encoded by GSTM2.
- 2.02758e-07 prot_P08263 [extracellular] + pmet_HMR_7022 [cytosol] => aflatoxin B1-exo-8,9-epoxide-GSH [cytosol]. (No16), encoded by GSTA1.
- 2.02758e-07 prot_P09210 [extracellular] + pmet_HMR_7022 [cytosol] => aflatoxin B1-exo-8,9-epoxide-GSH [cytosol]. (No17), encoded by GSTA2.
- 3.85802e-09 prot_O43488 [extracellular] + pmet_HMR_7025 [cytosol] => 1,2,3,4-tetrahydro-alpha,7-dihydroxy-beta-(hydroxymethyl)-9-methoxy-3,4-dioxocyclopenta[c][1]benzopyran-6-propanal [cytosol]. (No1), encoded by AKR7A2.
- pmet_HMR_7025 [cytosol] + 3.85802e-09 prot_O95154 [extracellular] => 1,2,3,4-tetrahydro-alpha,7-dihydroxy-beta-(hydroxymethyl)-9-methoxy-3,4-dioxocyclopenta[c][1]benzopyran-6-propanal [cytosol]. (No2), encoded by AKR7A3.
- 3.85802e-09 prot_O43488 [extracellular] + pmet_HMR_7026 [cytosol] => 6-[2,3-dihydroxy-1-(hydroxymethyl)propyl]-1,2-dihydro-7-hydroxy-9-methoxy-cyclopenta[c][1]benzopyran-3,4-dione [cytosol]. (No1), encoded by AKR7A2.
- 3.85802e-09 prot_O95154 [extracellular] + pmet_HMR_7026 [cytosol] => 6-[2,3-dihydroxy-1-(hydroxymethyl)propyl]-1,2-dihydro-7-hydroxy-9-methoxy-cyclopenta[c][1]benzopyran-3,4-dione [cytosol]. (No2), encoded by AKR7A3.
- 3.85802e-09 prot_O43488 [extracellular] + pmet_HMR_7027 [cytosol] => alpha-(1,2-dihydroxyethyl)-1,2,3,4-tetrahydro-7-hydroxy-9-methoxy-3,4-dioxocyclopenta[c][1]benzopyran-6-acetaldehyde [cytosol]. (No1), encoded by AKR7A2.
- 3.85802e-09 prot_O95154 [extracellular] + pmet_HMR_7027 [cytosol] => alpha-(1,2-dihydroxyethyl)-1,2,3,4-tetrahydro-7-hydroxy-9-methoxy-3,4-dioxocyclopenta[c][1]benzopyran-6-acetaldehyde [cytosol]. (No2), encoded by AKR7A3.
- 3.85802e-09 prot_O43488 [extracellular] + pmet_HMR_7028 [cytosol] => 6-[2,3-dihydroxy-1-(hydroxymethyl)propyl]-1,2-dihydro-7-hydroxy-9-methoxy-cyclopenta[c][1]benzopyran-3,4-dione [cytosol]. (No1), encoded by AKR7A2.
- 3.85802e-09 prot_O95154 [extracellular] + pmet_HMR_7028 [cytosol] => 6-[2,3-dihydroxy-1-(hydroxymethyl)propyl]-1,2-dihydro-7-hydroxy-9-methoxy-cyclopenta[c][1]benzopyran-3,4-dione [cytosol]. (No2), encoded by AKR7A3.
- 2.02758e-07 prot_P10620 [extracellular] + pmet_HMR_7029 [cytosol] => hydrochloride [cytosol] + S-(1,2-dichlorovinyl)glutathione [cytosol]. (No1), encoded by MGST1.
- 2.02758e-07 prot_Q9H4Y5 [extracellular] + pmet_HMR_7029 [cytosol] => hydrochloride [cytosol] + S-(1,2-dichlorovinyl)glutathione [cytosol]. (No2), encoded by GSTO2.
- 2.02758e-07 prot_P09211 [extracellular] + pmet_HMR_7029 [cytosol] => hydrochloride [cytosol] + S-(1,2-dichlorovinyl)glutathione [cytosol]. (No3), encoded by GSTP1.
- 2.02758e-07 prot_Q99735 [extracellular] + pmet_HMR_7029 [cytosol] => hydrochloride [cytosol] + S-(1,2-dichlorovinyl)glutathione [cytosol]. (No4), encoded by MGST2.
- 2.02758e-07 prot_P09488 [extracellular] + pmet_HMR_7029 [cytosol] => hydrochloride [cytosol] + S-(1,2-dichlorovinyl)glutathione [cytosol]. (No5), encoded by GSTM1.
- 2.02758e-07 prot_P46439 [extracellular] + pmet_HMR_7029 [cytosol] => hydrochloride [cytosol] + S-(1,2-dichlorovinyl)glutathione [cytosol]. (No6), encoded by GSTM5.
- 2.02758e-07 prot_P21266 [extracellular] + pmet_HMR_7029 [cytosol] => hydrochloride [cytosol] + S-(1,2-dichlorovinyl)glutathione [cytosol]. (No7), encoded by GSTM3.
- 2.02758e-07 prot_O14880 [extracellular] + pmet_HMR_7029 [cytosol] => hydrochloride [cytosol] + S-(1,2-dichlorovinyl)glutathione [cytosol]. (No8), encoded by MGST3.
- 2.02758e-07 prot_P78417 [extracellular] + pmet_HMR_7029 [cytosol] => hydrochloride [cytosol] + S-(1,2-dichlorovinyl)glutathione [cytosol]. (No9), encoded by GSTO1.
- 2.02758e-07 prot_Q03013 [extracellular] + pmet_HMR_7029 [cytosol] => hydrochloride [cytosol] + S-(1,2-dichlorovinyl)glutathione [cytosol]. (No10), encoded by GSTM4.
- 2.02758e-07 prot_O15217 [extracellular] + pmet_HMR_7029 [cytosol] => hydrochloride [cytosol] + S-(1,2-dichlorovinyl)glutathione [cytosol]. (No11), encoded by GSTA4.
- 2.02758e-07 prot_Q16772 [extracellular] + pmet_HMR_7029 [cytosol] => hydrochloride [cytosol] + S-(1,2-dichlorovinyl)glutathione [cytosol]. (No12), encoded by GSTA3.
- 2.02758e-07 prot_Q7RTV2 [extracellular] + pmet_HMR_7029 [cytosol] => hydrochloride [cytosol] + S-(1,2-dichlorovinyl)glutathione [cytosol]. (No13), encoded by GSTA5.
- 2.02758e-07 prot_Q9Y2Q3 [extracellular] + pmet_HMR_7029 [cytosol] => hydrochloride [cytosol] + S-(1,2-dichlorovinyl)glutathione [cytosol]. (No14), encoded by GSTK1.
- 2.02758e-07 prot_P28161 [extracellular] + pmet_HMR_7029 [cytosol] => hydrochloride [cytosol] + S-(1,2-dichlorovinyl)glutathione [cytosol]. (No15), encoded by GSTM2.
- 2.02758e-07 prot_P08263 [extracellular] + pmet_HMR_7029 [cytosol] => hydrochloride [cytosol] + S-(1,2-dichlorovinyl)glutathione [cytosol]. (No16), encoded by GSTA1.
- 2.02758e-07 prot_P09210 [extracellular] + pmet_HMR_7029 [cytosol] => hydrochloride [cytosol] + S-(1,2-dichlorovinyl)glutathione [cytosol]. (No17), encoded by GSTA2.
- 2.17865e-05 prot_P20815 [extracellular] + pmet_HMR_7030 [cytosol] => H2O [cytosol] + NADP+ [cytosol] + TAG epoxide [cytosol]. (No1), encoded by CYP3A5.
- 2.17865e-05 prot_P33260 [extracellular] + pmet_HMR_7030 [cytosol] => H2O [cytosol] + NADP+ [cytosol] + TAG epoxide [cytosol]. (No2), encoded by CYP2C18.
- 2.17865e-05 prot_Q16678 [extracellular] + pmet_HMR_7030 [cytosol] => H2O [cytosol] + NADP+ [cytosol] + TAG epoxide [cytosol]. (No3), encoded by CYP1B1.
- 1.17702e-05 prot_P11712 [extracellular] + pmet_HMR_7030 [cytosol] => H2O [cytosol] + NADP+ [cytosol] + TAG epoxide [cytosol]. (No4), encoded by CYP2C9.
- 2.17865e-05 prot_P10632 [extracellular] + pmet_HMR_7030 [cytosol] => H2O [cytosol] + NADP+ [cytosol] + TAG epoxide [cytosol]. (No5), encoded by CYP2C8.
- 2.17865e-05 prot_P04798 [extracellular] + pmet_HMR_7030 [cytosol] => H2O [cytosol] + NADP+ [cytosol] + TAG epoxide [cytosol]. (No6), encoded by CYP1A1.
- 2.17865e-05 prot_P08684 [extracellular] + pmet_HMR_7030 [cytosol] => H2O [cytosol] + NADP+ [cytosol] + TAG epoxide [cytosol]. (No7), encoded by CYP3A4.
- 2.17865e-05 prot_P24462 [extracellular] + pmet_HMR_7030 [cytosol] => H2O [cytosol] + NADP+ [cytosol] + TAG epoxide [cytosol]. (No8), encoded by CYP3A7.
- 2.17865e-05 prot_P20815 [extracellular] + pmet_HMR_7033 [cytosol] => chloral [cytosol] + H2O [cytosol] + NADP+ [cytosol]. (No1), encoded by CYP3A5.
- 2.17865e-05 prot_P33260 [extracellular] + pmet_HMR_7033 [cytosol] => chloral [cytosol] + H2O [cytosol] + NADP+ [cytosol]. (No2), encoded by CYP2C18.
- 2.17865e-05 prot_Q16678 [extracellular] + pmet_HMR_7033 [cytosol] => chloral [cytosol] + H2O [cytosol] + NADP+ [cytosol]. (No3), encoded by CYP1B1.
- 1.17702e-05 prot_P11712 [extracellular] + pmet_HMR_7033 [cytosol] => chloral [cytosol] + H2O [cytosol] + NADP+ [cytosol]. (No4), encoded by CYP2C9.
- 2.17865e-05 prot_P10632 [extracellular] + pmet_HMR_7033 [cytosol] => chloral [cytosol] + H2O [cytosol] + NADP+ [cytosol]. (No5), encoded by CYP2C8.
- 2.17865e-05 prot_P04798 [extracellular] + pmet_HMR_7033 [cytosol] => chloral [cytosol] + H2O [cytosol] + NADP+ [cytosol]. (No6), encoded by CYP1A1.
- 2.17865e-05 prot_P08684 [extracellular] + pmet_HMR_7033 [cytosol] => chloral [cytosol] + H2O [cytosol] + NADP+ [cytosol]. (No7), encoded by CYP3A4.
- 2.17865e-05 prot_P24462 [extracellular] + pmet_HMR_7033 [cytosol] => chloral [cytosol] + H2O [cytosol] + NADP+ [cytosol]. (No8), encoded by CYP3A7.
- 6.13196e-06 prot_P43353 [extracellular] + pmet_HMR_7035 [cytosol] => H+ [cytosol] + NADH [cytosol] + trichloroacetate [cytosol]. (No1), encoded by ALDH3B1.
- 6.13196e-06 prot_P30838 [extracellular] + pmet_HMR_7035 [cytosol] => H+ [cytosol] + NADH [cytosol] + trichloroacetate [cytosol]. (No2), encoded by ALDH3A1.
- 6.13196e-06 prot_P48448 [extracellular] + pmet_HMR_7035 [cytosol] => H+ [cytosol] + NADH [cytosol] + trichloroacetate [cytosol]. (No3), encoded by ALDH3B2.
- 6.13196e-06 prot_P47895 [extracellular] + pmet_HMR_7035 [cytosol] => H+ [cytosol] + NADH [cytosol] + trichloroacetate [cytosol]. (No4), encoded by ALDH1A3.
- 4.3573e-05 prot_P20815 [extracellular] + pmet_HMR_7036 [cytosol] => 3 H2O [cytosol] + 2 NADP+ [cytosol] + trichloroacetate [cytosol]. (No1), encoded by CYP3A5.
- 4.3573e-05 prot_P33260 [extracellular] + pmet_HMR_7036 [cytosol] => 3 H2O [cytosol] + 2 NADP+ [cytosol] + trichloroacetate [cytosol]. (No2), encoded by CYP2C18.
- 4.3573e-05 prot_Q16678 [extracellular] + pmet_HMR_7036 [cytosol] => 3 H2O [cytosol] + 2 NADP+ [cytosol] + trichloroacetate [cytosol]. (No3), encoded by CYP1B1.
- 2.35405e-05 prot_P11712 [extracellular] + pmet_HMR_7036 [cytosol] => 3 H2O [cytosol] + 2 NADP+ [cytosol] + trichloroacetate [cytosol]. (No4), encoded by CYP2C9.
- 4.3573e-05 prot_P10632 [extracellular] + pmet_HMR_7036 [cytosol] => 3 H2O [cytosol] + 2 NADP+ [cytosol] + trichloroacetate [cytosol]. (No5), encoded by CYP2C8.
- 4.3573e-05 prot_P04798 [extracellular] + pmet_HMR_7036 [cytosol] => 3 H2O [cytosol] + 2 NADP+ [cytosol] + trichloroacetate [cytosol]. (No6), encoded by CYP1A1.
- 4.3573e-05 prot_P08684 [extracellular] + pmet_HMR_7036 [cytosol] => 3 H2O [cytosol] + 2 NADP+ [cytosol] + trichloroacetate [cytosol]. (No7), encoded by CYP3A4.
- 4.3573e-05 prot_P24462 [extracellular] + pmet_HMR_7036 [cytosol] => 3 H2O [cytosol] + 2 NADP+ [cytosol] + trichloroacetate [cytosol]. (No8), encoded by CYP3A7.
- 0.00649773 prot_Q8IWW8 [extracellular] + pmet_HMR_7038 [cytosol] => H2O [cytosol] + NAD+ [cytosol] + trichloroethanol [cytosol]. (No1), encoded by ADHFE1.
- 3.12813e-05 prot_P28332 [extracellular] + pmet_HMR_7038 [cytosol] => H2O [cytosol] + NAD+ [cytosol] + trichloroethanol [cytosol]. (No2), encoded by ADH6.
- 3.12813e-05 prot_P07327 [extracellular] + pmet_HMR_7038 [cytosol] => H2O [cytosol] + NAD+ [cytosol] + trichloroethanol [cytosol]. (No3), encoded by ADH1A.
- 3.12813e-05 prot_P40394 [extracellular] + pmet_HMR_7038 [cytosol] => H2O [cytosol] + NAD+ [cytosol] + trichloroethanol [cytosol]. (No4), encoded by ADH7.
- 3.12813e-05 prot_P00325 [extracellular] + pmet_HMR_7038 [cytosol] => H2O [cytosol] + NAD+ [cytosol] + trichloroethanol [cytosol]. (No5), encoded by ADH1B.
- 5.44662e-07 prot_P11766 [extracellular] + pmet_HMR_7038 [cytosol] => H2O [cytosol] + NAD+ [cytosol] + trichloroethanol [cytosol]. (No6), encoded by ADH5.
- 3.12813e-05 prot_P00326 [extracellular] + pmet_HMR_7038 [cytosol] => H2O [cytosol] + NAD+ [cytosol] + trichloroethanol [cytosol]. (No7), encoded by ADH1C.
- 1.93992e-07 prot_Q6UWM9 [extracellular] + pmet_HMR_7039 [cytosol] => trichloroethanol glucuronide [cytosol] + UDP [cytosol]. (No1), encoded by UGT2A3.